# Microbial metabolism in diverse environments - Chionomys nivalis (European snow vole)
KEGG pathway cnl01120
Organism: Chionomys nivalis (European snow vole) (Eukaryotes > Animals > Mammals > Rodents)
The steps and any description are KEGG's general ones. This genome's genes are matched to them by orthology.
Only part of this genome's gene assignments is listed here.
Class: Pathway map

Pentose phosphate pathway, oxidative phase, glucose-6P => ribulose-5P (module M00006, complete in this genome):
1. beta-D-Glucose 6-phosphate <=> D-Glucono-1,5-lactone 6-phosphate. beta-D-Glucose 6-phosphate + NADP+ <=> D-Glucono-1,5-lactone 6-phosphate + NADPH + H+ (R02736, EC 1.1.1.363, 1.1.1.49). Catalysed by glucose-6-phosphate 1-dehydrogenase: G6pd (130867267). Alternatively: beta-D-Glucose 6-phosphate + NAD+ <=> D-Glucono-1,5-lactone 6-phosphate + NADH + H+ (R10907, EC 1.1.1.363). Catalysed by glucose-6-phosphate 1-dehydrogenase: G6pd.
2. D-Glucono-1,5-lactone 6-phosphate <=> 6-Phospho-D-gluconate. D-Glucono-1,5-lactone 6-phosphate + H2O <=> 6-Phospho-D-gluconate (R02035, EC 3.1.1.31). Catalysed by 6-phosphogluconolactonase: Pgls (130863252).
3. 6-Phospho-D-gluconate <=> D-Ribulose 5-phosphate. 6-Phospho-D-gluconate + NADP+ <=> D-Ribulose 5-phosphate + CO2 + NADPH + H+ (R01528, EC 1.1.1.44). Catalysed by 6-phosphogluconate dehydrogenase: Pgd (130884183). Alternatively: 6-Phospho-D-gluconate + NAD+ <=> D-Ribulose 5-phosphate + CO2 + NADH + H+ (R10221, EC 1.1.1.343). Catalysed by 6-phosphogluconate dehydrogenase: Pgd.

Pentose phosphate pathway, non-oxidative phase, fructose-6P => ribose-5P (module M00007, complete in this genome):
1. D-Fructose 6-phosphate + D-Glyceraldehyde 3-phosphate <=> D-Erythrose 4-phosphate + D-Xylulose 5-phosphate (R01067, EC 2.2.1.1). Catalysed by transketolase: Tktl2 (130863062), Tkt (130874894).
2. D-Erythrose 4-phosphate + D-Fructose 6-phosphate <=> Sedoheptulose 7-phosphate + D-Glyceraldehyde 3-phosphate. Sedoheptulose 7-phosphate + D-Glyceraldehyde 3-phosphate <=> D-Erythrose 4-phosphate + D-Fructose 6-phosphate (R08575, EC 2.2.1.2). Catalysed by transaldolase: Taldo1 (130880130).
3. Sedoheptulose 7-phosphate + D-Glyceraldehyde 3-phosphate <=> D-Ribose 5-phosphate + D-Xylulose 5-phosphate (R01641, EC 2.2.1.1). Catalysed by transketolase: Tktl2, Tkt.
4. D-Xylulose 5-phosphate <=> D-Ribulose 5-phosphate. Reaction R01529.
5. D-Ribulose 5-phosphate <=> D-Ribose 5-phosphate. D-Ribose 5-phosphate <=> D-Ribulose 5-phosphate (R01056, EC 5.3.1.6). Catalysed by ribose 5-phosphate isomerase A: Rpia (130877832).

Pentose phosphate pathway (Pentose phosphate cycle) (module M00004, partly present):
1. beta-D-Glucose 6-phosphate <=> D-Glucono-1,5-lactone 6-phosphate. Reaction R02736 (G6pd), as in step 1 of module M00006. Alternatively: Reaction R10907 (G6pd), as in step 1 of module M00006.
2. D-Glucono-1,5-lactone 6-phosphate <=> 6-Phospho-D-gluconate. Reaction R02035 (Pgls), as in step 2 of module M00006.
3. 6-Phospho-D-gluconate <=> D-Ribulose 5-phosphate. Reaction R01528 (Pgd), as in step 3 of module M00006. Alternatively: Reaction R10221 (Pgd), as in step 3 of module M00006.
4. D-Ribulose 5-phosphate <=> D-Xylulose 5-phosphate. Reaction R01529.
5. From the product of step 3: D-Ribulose 5-phosphate <=> D-Ribose 5-phosphate. Reaction R01056 (Rpia), as in step 5 of module M00007.
6. D-Ribose 5-phosphate + D-Xylulose 5-phosphate <=> Sedoheptulose 7-phosphate + D-Glyceraldehyde 3-phosphate. Reaction R01641 (Tktl2, Tkt), as in step 3 of module M00007.
7. Sedoheptulose 7-phosphate + D-Glyceraldehyde 3-phosphate <=> D-Erythrose 4-phosphate + D-Fructose 6-phosphate. Reaction R08575 (Taldo1), as in step 2 of module M00007.
8. D-Erythrose 4-phosphate + D-Xylulose 5-phosphate <=> D-Fructose 6-phosphate + D-Glyceraldehyde 3-phosphate. Reaction R01067 (Tktl2, Tkt), as in step 1 of module M00007.
9. D-Fructose 6-phosphate <=> alpha-D-Glucose 6-phosphate. alpha-D-Glucose 6-phosphate <=> D-Fructose 6-phosphate (R13199, EC 5.3.1.9). Catalysed by glucose-6-phosphate isomerase: Gpi (130863566).
10. alpha-D-Glucose 6-phosphate <=> beta-D-Glucose 6-phosphate (R02739, EC 5.3.1.9). Catalysed by glucose-6-phosphate isomerase: Gpi.

Reductive pentose phosphate cycle (Calvin cycle) (module M00165, partly present):
1. CO2 + D-Ribulose 1,5-bisphosphate <=> 3-Phospho-D-glycerate. Reaction R00024.
2. 3-Phospho-D-glycerate <=> 3-Phospho-D-glyceroyl phosphate. ATP + 3-Phospho-D-glycerate <=> ADP + 3-Phospho-D-glyceroyl phosphate (R01512, EC 2.7.2.3). Catalysed by phosphoglycerate kinase: Pgk2 (130862378), 130867678, 130881707.
3. 3-Phospho-D-glyceroyl phosphate <=> D-Glyceraldehyde 3-phosphate. D-Glyceraldehyde 3-phosphate + Orthophosphate + NAD+ <=> 3-Phospho-D-glyceroyl phosphate + NADH + H+ (R01061, EC 1.2.1.12). Catalysed by glyceraldehyde 3-phosphate dehydrogenase (phosphorylating): 130867551, 130874412, 130874741, 130877244, 130888020.
4. D-Glyceraldehyde 3-phosphate <=> Glycerone phosphate. Reaction R01015.
5. D-Glyceraldehyde 3-phosphate + Glycerone phosphate <=> D-Fructose 1,6-bisphosphate. D-Fructose 1,6-bisphosphate <=> Glycerone phosphate + D-Glyceraldehyde 3-phosphate (R01068, EC 4.1.2.13). Catalysed by fructose-bisphosphate aldolase, class I: 130867608, Aldoc (130877480), Aldoa (130879758), Aldob (130888000).
6. D-Fructose 1,6-bisphosphate <=> D-Fructose 6-phosphate. D-Fructose 1,6-bisphosphate + H2O <=> D-Fructose 6-phosphate + Orthophosphate (R00762, EC 3.1.3.11). Catalysed by fructose-1,6-bisphosphatase I: Fbp1 (130885817), Fbp2 (130885828).
7. D-Fructose 6-phosphate + D-Glyceraldehyde 3-phosphate <=> D-Erythrose 4-phosphate + D-Xylulose 5-phosphate. Reaction R01067 (Tktl2, Tkt), as in step 1 of module M00007.
8. D-Erythrose 4-phosphate + Glycerone phosphate <=> Sedoheptulose 1,7-bisphosphate. Sedoheptulose 1,7-bisphosphate <=> Glycerone phosphate + D-Erythrose 4-phosphate (R01829, EC 4.1.2.13). Catalysed by fructose-bisphosphate aldolase, class I: 130867608, Aldoc, Aldoa, Aldob.
9. From the product of step 7: D-Erythrose 4-phosphate + D-Fructose 6-phosphate <=> Sedoheptulose 7-phosphate + D-Glyceraldehyde 3-phosphate. Reaction R08575 (Taldo1), as in step 2 of module M00007.
10. From the product of step 8: Sedoheptulose 1,7-bisphosphate <=> Sedoheptulose 7-phosphate. Reaction R01845.
11. Sedoheptulose 7-phosphate + D-Glyceraldehyde 3-phosphate <=> D-Ribose 5-phosphate + D-Xylulose 5-phosphate. Reaction R01641 (Tktl2, Tkt), as in step 3 of module M00007.
12. D-Ribose 5-phosphate <=> D-Ribulose 5-phosphate. Reaction R01056 (Rpia), as in step 5 of module M00007.
13. From the product of step 11: D-Xylulose 5-phosphate <=> D-Ribulose 5-phosphate. Reaction R01529.
14. D-Ribulose 5-phosphate <=> D-Ribulose 1,5-bisphosphate. Reaction R01523.

Further reactions:
- Acetyl-CoA <=> Malonyl-CoA. ATP + Acetyl-CoA + HCO3- <=> ADP + Orthophosphate + Malonyl-CoA (R00742, EC 6.4.1.2). Catalysed by acetyl-CoA carboxylase / biotin carboxylase 2: Acacb (130871028); acetyl-CoA carboxylase / biotin carboxylase 1: Acaca (130877313).
- 3-Hydroxypropionyl-CoA <=> Propenoyl-CoA. 3-Hydroxypropionyl-CoA <=> Propenoyl-CoA + H2O (R03045, EC 4.2.1.17). Catalysed by enoyl-CoA hydratase: Echs1 (130879817); enoyl-CoA hydratase / 3-hydroxyacyl-CoA dehydrogenase / 3,2-trans-enoyl-CoA isomerase: Ehhadh (130871257); enoyl-CoA hydratase / long-chain 3-hydroxyacyl-CoA dehydrogenase: Hadha (130873641).
- Propanoyl-CoA <=> (S)-Methylmalonyl-CoA. ATP + Propanoyl-CoA + HCO3- <=> ADP + Orthophosphate + (S)-Methylmalonyl-CoA (R01859, EC 6.4.1.3). Catalysed by propionyl-CoA carboxylase alpha subunit: Pcca (130884762); propionyl-CoA carboxylase beta subunit: Pccb (130872842).
- (R)-Methylmalonyl-CoA <=> Succinyl-CoA (R00833, EC 5.4.99.2). Catalysed by methylmalonyl-CoA mutase: Mmut (130862324).
- Succinate <=> Fumarate. Quinone + Succinate <=> Hydroquinone + Fumarate (R02164, EC 1.3.5.1). Catalysed by succinate dehydrogenase (ubiquinone) flavoprotein subunit: Sdha (130887599); succinate dehydrogenase (ubiquinone) iron-sulfur subunit: Sdhb (130884155); succinate dehydrogenase (ubiquinone) cytochrome b560 subunit: Sdhc (130874567); succinate dehydrogenase (ubiquinone) membrane anchor subunit: Sdhd (130872583).
- Fumarate <=> (S)-Malate. (S)-Malate <=> Fumarate + H2O (R01082, EC 4.2.1.2). Catalysed by fumarate hydratase, class II: Fh (130874492).
- Crotonoyl-CoA <=> (S)-3-Hydroxybutanoyl-CoA. (S)-3-Hydroxybutanoyl-CoA <=> Crotonoyl-CoA + H2O (R03026, EC 4.2.1.17). Catalysed by enoyl-CoA hydratase: Echs1; enoyl-CoA hydratase / 3-hydroxyacyl-CoA dehydrogenase / 3,2-trans-enoyl-CoA isomerase: Ehhadh; enoyl-CoA hydratase / long-chain 3-hydroxyacyl-CoA dehydrogenase: Hadha.
- (S)-3-Hydroxybutanoyl-CoA <=> Acetoacetyl-CoA. (S)-3-Hydroxybutanoyl-CoA + NAD+ <=> Acetoacetyl-CoA + NADH + H+ (R01975, EC 1.1.1.35). Catalysed by 3-hydroxyacyl-CoA dehydrogenase: Hadh (130889551); enoyl-CoA hydratase / 3-hydroxyacyl-CoA dehydrogenase / 3,2-trans-enoyl-CoA isomerase: Ehhadh.
- Pyruvate <=> Oxaloacetate. ATP + Pyruvate + HCO3- <=> ADP + Orthophosphate + Oxaloacetate (R00344, EC 6.4.1.1). Catalysed by pyruvate carboxylase: Pc (130879304).
- Oxaloacetate <=> (S)-Malate. (S)-Malate + NAD+ <=> Oxaloacetate + NADH + H+ (R00342, EC 1.1.1.37). Catalysed by malate dehydrogenase: Mdh1 (130875997); malate dehydrogenase: Mdh2 (130872267).
- 2-Oxoglutarate <=> Isocitrate. Isocitrate + NADP+ <=> 2-Oxoglutarate + CO2 + NADPH + H+ (R00267, EC 1.1.1.42). Catalysed by isocitrate dehydrogenase: Idh2 (130865082), Idh1 (130870077).
- Isocitrate <=> cis-Aconitate. Isocitrate <=> cis-Aconitate + H2O (R01900, EC 4.2.1.3). Catalysed by aconitate hydratase: Aco1 (130887935), Aco2 (130888506).
- cis-Aconitate <=> Citrate. Citrate <=> cis-Aconitate + H2O (R01325, EC 4.2.1.3). Catalysed by aconitate hydratase: Aco1, Aco2.
- Citrate <=> Acetyl-CoA. ATP + Citrate + CoA <=> ADP + Orthophosphate + Acetyl-CoA + Oxaloacetate (R00352, EC 2.3.3.8). Catalysed by ATP citrate (pro-S)-lyase: Acly (130877278).
- Oxaloacetate + Acetyl-CoA <=> Citrate. Citrate + CoA <=> Acetyl-CoA + H2O + Oxaloacetate (R00351, EC 2.3.3.1). Catalysed by citrate synthase: Cs (130866560).
- Isocitrate <=> Oxalosuccinate. Isocitrate + NADP+ <=> Oxalosuccinate + NADPH + H+ (R01899, EC 1.1.1.42). Catalysed by isocitrate dehydrogenase: Idh2, Idh1.
- Oxalosuccinate <=> 2-Oxoglutarate. Oxalosuccinate <=> 2-Oxoglutarate + CO2 (R00268, EC 1.1.1.42). Catalysed by isocitrate dehydrogenase: Idh2, Idh1.
- 2-Oxoglutarate <=> L-Glutamate. L-Glutamate + NADP+ + H2O <=> 2-Oxoglutarate + Ammonia + NADPH + H+ (R00248, EC 1.4.1.3). Catalysed by glutamate dehydrogenase (NAD(P)+): Glud1 (130874386).
- Glutaryl-CoA <=> Crotonoyl-CoA. Glutaryl-CoA + Electron-transferring flavoprotein <=> Crotonoyl-CoA + Reduced electron-transferring flavoprotein + CO2 (R02488, EC 1.3.8.6). Catalysed by glutaryl-CoA dehydrogenase: Gcdh (130863991).
- L-2-Aminoadipate <=> 2-Oxoadipate. L-2-Aminoadipate + 2-Oxoglutarate <=> 2-Oxoadipate + L-Glutamate (R01939, EC 2.6.1.39). Catalysed by kynurenine/2-aminoadipate aminotransferase: Aadat (130862913).
- Glycine <=> L-Serine. 5,10-Methylenetetrahydrofolate + Glycine + H2O <=> Tetrahydrofolate + L-Serine (R00945, EC 2.1.2.1). Catalysed by glycine hydroxymethyltransferase: Shmt2 (130866363), Shmt1 (130876940).
- L-Serine <=> Hydroxypyruvate. L-Serine + Glyoxylate <=> Hydroxypyruvate + Glycine (R00588, EC 2.6.1.45). Catalysed by alanine-glyoxylate transaminase / serine-glyoxylate transaminase / serine-pyruvate transaminase: Agxt (130870230).
- Hydroxypyruvate <=> D-Glycerate. D-Glycerate + NAD+ <=> Hydroxypyruvate + NADH + H+ (R01388, EC 1.1.1.81). Catalysed by glyoxylate/hydroxypyruvate reductase: Grhpr (130887969).
- D-Glycerate <=> 2-Phospho-D-glycerate. D-Glycerate + ATP <=> 2-Phospho-D-glycerate + ADP (R08572, EC 2.7.1.165). Catalysed by glycerate 2-kinase: Glyctk (130873253).
- 2-Phospho-D-glycerate <=> Phosphoenolpyruvate. 2-Phospho-D-glycerate <=> Phosphoenolpyruvate + H2O (R00658, EC 4.2.1.11). Catalysed by enolase 1/2/3: Eno3 (130877622), Eno1 (130883746), Eno2 (130885641).
- 5-Carboxy-2-pentenoyl-CoA <=> (3S)-3-Hydroxyadipyl-CoA. 5-Carboxy-2-pentenoyl-CoA + H2O <=> (3S)-3-Hydroxyadipyl-CoA (R06942, EC 4.2.1.17). Catalysed by enoyl-CoA hydratase: Echs1; enoyl-CoA hydratase / 3-hydroxyacyl-CoA dehydrogenase / 3,2-trans-enoyl-CoA isomerase: Ehhadh; enoyl-CoA hydratase / long-chain 3-hydroxyacyl-CoA dehydrogenase: Hadha.
- (3S)-3-Hydroxyadipyl-CoA <=> 3-Oxoadipyl-CoA. (3S)-3-Hydroxyadipyl-CoA + NAD+ <=> 3-Oxoadipyl-CoA + NADH + H+ (R06941, EC 1.1.1.35). Catalysed by 3-hydroxyacyl-CoA dehydrogenase: Hadh; enoyl-CoA hydratase / 3-hydroxyacyl-CoA dehydrogenase / 3,2-trans-enoyl-CoA isomerase: Ehhadh.
- Oxaloacetate <=> L-Aspartate. L-Aspartate + 2-Oxoglutarate <=> Oxaloacetate + L-Glutamate (R00355, EC 2.6.1.1). Catalysed by aspartate aminotransferase, cytoplasmic: Got1l1 (130863036), Got1 (130880066); aspartate aminotransferase, mitochondrial: Got2 (130863898), 130869710.
- Pyruvate <=> L-Alanine. L-Alanine + 2-Oxoglutarate <=> Pyruvate + L-Glutamate (R00258, EC 2.6.1.2). Catalysed by alanine transaminase: Gpt2 (130863569), Gpt (130888645).
- Acetate <=> Acetyl-CoA. ATP + Acetate + CoA <=> AMP + Diphosphate + Acetyl-CoA (R00235, EC 6.2.1.1). Catalysed by acetyl-CoA synthetase: Acss2 (130881104), Acss1 (130881647).
- (2R)-3-Sulfolactate <=> 3-Sulfopyruvate. (2R)-3-Sulfolactate + NAD+ <=> 3-Sulfopyruvate + NADH + H+ (R07136, EC 1.1.1.37). Catalysed by malate dehydrogenase: Mdh1; malate dehydrogenase: Mdh2.
- 3-Oxopropanoate <=> Acetyl-CoA. 3-Oxopropanoate + CoA + NAD+ <=> Acetyl-CoA + CO2 + NADH + H+ (R00705, EC 1.2.1.18, 1.2.1.27). Catalysed by malonate-semialdehyde dehydrogenase (acetylating) / methylmalonate-semialdehyde dehydrogenase: Aldh6a1 (130882450).
- 3-Oxopropanoate <=> Acetyl-CoA. 3-Oxopropanoate + CoA + NADP+ <=> Acetyl-CoA + CO2 + NADPH + H+ (R00706, EC 1.2.1.18). Catalysed by malonate-semialdehyde dehydrogenase (acetylating) / methylmalonate-semialdehyde dehydrogenase: Aldh6a1.
- Glycerone <=> Glycerone phosphate. ATP + Glycerone <=> ADP + Glycerone phosphate (R01011, EC 2.7.1.29). Catalysed by triose/dihydroxyacetone kinase / FAD-AMP lyase (cyclizing): Tkfc (130880768).
- D-Fructose 6-phosphate <=> D-Fructose 1,6-bisphosphate. ATP + D-Fructose 6-phosphate <=> ADP + D-Fructose 1,6-bisphosphate (R00756, EC 2.7.1.11). Catalysed by 6-phosphofructokinase 1: Pfkl (130862075), Pfkp (130885459), Pfkm (130888618).
- Acetaldehyde <=> Acetate. Acetaldehyde + NAD+ + H2O <=> Acetate + NADH + H+ (R00710, EC 1.2.1.3). Catalysed by aldehyde dehydrogenase (NAD+): Aldh2 (130871103), Aldh3a2 (130877260), Aldh1b1 (130887897); aldehyde dehydrogenase family 9 member A1: Aldh9a1 (130874372); aldehyde dehydrogenase family 7 member A1: Aldh7a1 (130886877).
- Acetaldehyde <=> Acetate. Acetaldehyde + NADP+ + H2O <=> Acetate + NADPH + H+ (R00711, EC 1.2.1.5). Catalysed by aldehyde dehydrogenase (NAD(P)+): Aldh3a1 (130877662), Aldh3b1 (130879635), 130880041, 130880058.
- Ethylene oxide <=> Ethylene glycol. Ethylene oxide + H2O <=> Ethylene glycol (R05842, EC 3.3.2.10). Catalysed by soluble epoxide hydrolase / lipid-phosphate phosphatase: Ephx2 (130884846).
- Glycolate <=> Glyoxylate. Glycolate + NADP+ <=> Glyoxylate + NADPH + H+ (R00465, EC 1.1.1.79). Catalysed by glyoxylate/hydroxypyruvate reductase: Grhpr.
- Glycolate <=> Glyoxylate. Glycolate + Oxygen <=> Glyoxylate + Hydrogen peroxide (R00475, EC 1.1.3.15). Catalysed by (S)-2-hydroxy-acid oxidase: Hao1 (130881982).
- Succinate <=> Succinyl-CoA. ITP + Succinate + CoA <=> IDP + Orthophosphate + Succinyl-CoA (R00727, EC 6.2.1.4). Catalysed by succinyl-CoA synthetase alpha subunit: Suclg1 (130881029); succinyl-CoA synthetase beta subunit: Suclg2 (130872618), 130878512, Sucla2 (130885138).
- Fumarate + Acetoacetate <=> 4-Fumarylacetoacetate. Acetoacetate + Fumarate <=> 4-Fumarylacetoacetate + H2O (R01364, EC 3.7.1.2). Catalysed by fumarylacetoacetase: Fah (130865341).
- Pyruvate <=> Phosphoenolpyruvate. ATP + Pyruvate <=> ADP + Phosphoenolpyruvate (R00200, EC 2.7.1.40). Catalysed by pyruvate kinase: Pkm (130872557).
- Pyruvate <=> Acetyl-CoA. Pyruvate + CoA + NAD+ <=> Acetyl-CoA + CO2 + NADH + H+ (R00209, EC 1.2.1.104). Catalysed by pyruvate dehydrogenase E1 component subunit alpha: Pdha1 (130867301), Pdha2 (130890181); pyruvate dehydrogenase E1 component subunit beta: Pdhb (130875170); dihydrolipoyl dehydrogenase: Dld (130882417); pyruvate dehydrogenase E2 component (dihydrolipoyllysine-residue acetyltransferase): Dlat (130872971).
- Succinate semialdehyde <=> Succinate. Succinate semialdehyde + NAD+ + H2O <=> Succinate + NADH + H+ (R00713, EC 1.2.1.24). Catalysed by succinate-semialdehyde dehydrogenase: Aldh5a1 (130885935).
- Oxaloacetate <=> Phosphoenolpyruvate. GTP + Oxaloacetate <=> GDP + Phosphoenolpyruvate + CO2 (R00431, EC 4.1.1.32). Catalysed by phosphoenolpyruvate carboxykinase (GTP): Pck1 (130881419), Pck2 (130884904).
- Oxaloacetate <=> Phosphoenolpyruvate. ITP + Oxaloacetate <=> IDP + Phosphoenolpyruvate + CO2 (R00726, EC 4.1.1.32). Catalysed by phosphoenolpyruvate carboxykinase (GTP): Pck1, Pck2.
- L-Glutamate <=> 2-Oxoglutarate. L-Glutamate + NAD+ + H2O <=> 2-Oxoglutarate + Ammonia + NADH + H+ (R00243, EC 1.4.1.3). Catalysed by glutamate dehydrogenase (NAD(P)+): Glud1.
- 2-Oxoglutarate <=> Succinyl-CoA. 2-Oxoglutarate + CoA + NAD+ <=> Succinyl-CoA + CO2 + NADH + H+ (R08549, EC 1.2.1.105). Catalysed by 2-oxoglutarate dehydrogenase E1 component: Ogdhl (130874924), Ogdh (130875476); dihydrolipoyl dehydrogenase: Dld; 2-oxoglutarate dehydrogenase E2 component (dihydrolipoamide succinyltransferase): Dlst (130883125).
- L-Glutamate <=> 4-Aminobutanoate. L-Glutamate <=> 4-Aminobutanoate + CO2 (R00261, EC 4.1.1.15). Catalysed by glutamate decarboxylase: Gad1 (130864637), Gad2 (130886136).
- 4-Aminobutanoate <=> Succinate semialdehyde. 4-Aminobutanoate + 2-Oxoglutarate <=> Succinate semialdehyde + L-Glutamate (R01648, EC 2.6.1.19). Catalysed by 4-aminobutyrate aminotransferase / (S)-3-amino-2-methylpropionate transaminase: Abat (130877946).
- L-Glutamate <=> L-Glutamyl-tRNA(Glu). tRNA(Glu) + L-Glutamate + ATP <=> L-Glutamyl-tRNA(Glu) + Diphosphate + AMP (R05578, EC 6.1.1.17). Catalysed by glutamyl-tRNA synthetase: Ears2 (130880425); bifunctional glutamyl/prolyl-tRNA synthetase: Eprs1 (130874688).
- 5-Aminolevulinate <=> Porphobilinogen. 2 5-Aminolevulinate <=> Porphobilinogen + 2 H2O (R00036, EC 4.2.1.24). Catalysed by porphobilinogen synthase: Alad (130883508).
- Porphobilinogen <=> Hydroxymethylbilane. 4 Porphobilinogen + H2O <=> Hydroxymethylbilane + 4 Ammonia (R00084, EC 2.5.1.61). Catalysed by hydroxymethylbilane synthase: Hmbs (130873213).
- Hydroxymethylbilane <=> Uroporphyrinogen III. Hydroxymethylbilane <=> Uroporphyrinogen III + H2O (R03165, EC 4.2.1.75). Catalysed by uroporphyrinogen-III synthase: Uros (130879132).
- Isocitrate <=> 2-Oxoglutarate. Isocitrate + NAD+ <=> 2-Oxoglutarate + CO2 + NADH + H+ (R00709, EC 1.1.1.41). Catalysed by isocitrate dehydrogenase (NAD+): 130865525, Idh3g (130867735), Idh3a (130873856), Idh3b (130881385).
- D-Ribose 5-phosphate <=> 5-Phospho-alpha-D-ribose 1-diphosphate. ATP + D-Ribose 5-phosphate <=> AMP + 5-Phospho-alpha-D-ribose 1-diphosphate (R01049, EC 2.7.6.1). Catalysed by ribose-phosphate pyrophosphokinase: 130862355, 130866257, Prps1 (130867365), Prps2 (130867860), Prps1l1 (130882948).
- L-Pipecolate <=> (S)-2,3,4,5-Tetrahydropyridine-2-carboxylate. L-Pipecolate + Oxygen <=> (S)-2,3,4,5-Tetrahydropyridine-2-carboxylate + Hydrogen peroxide (R02204, EC 1.5.3.7). Catalysed by sarcosine oxidase / L-pipecolate oxidase: Pipox (130877523).
- L-2-Aminoadipate 6-semialdehyde <=> L-2-Aminoadipate. L-2-Aminoadipate 6-semialdehyde + NAD+ + H2O <=> L-2-Aminoadipate + NADH + H+ (R03102, EC 1.2.1.31). Catalysed by aldehyde dehydrogenase family 7 member A1: Aldh7a1.
- L-2-Aminoadipate 6-semialdehyde <=> L-2-Aminoadipate. L-2-Aminoadipate 6-semialdehyde + NADP+ + H2O <=> L-2-Aminoadipate + NADPH + H+ (R03103, EC 1.2.1.31). Catalysed by aldehyde dehydrogenase family 7 member A1: Aldh7a1.
- L-Serine <=> 5,10-Methylenetetrahydromethanopterin. L-Serine + 5,6,7,8-Tetrahydromethanopterin <=> 5,10-Methylenetetrahydromethanopterin + Glycine + H2O (R09099, EC 2.1.2.1). Catalysed by glycine hydroxymethyltransferase: Shmt2, Shmt1.
- 2-Phospho-D-glycerate <=> 3-Phospho-D-glycerate (R01518, EC 5.4.2.11). Catalysed by 2,3-bisphosphoglycerate-dependent phosphoglycerate mutase: 130872191; bisphosphoglycerate/phosphoglycerate mutase: Bpgm (130878080).
- alpha-D-Glucose 6-phosphate <=> beta-D-Fructose 6-phosphate (R02740, EC 5.3.1.9). Catalysed by glucose-6-phosphate isomerase: Gpi.
- Homogentisate <=> 4-Maleylacetoacetate. Homogentisate + Oxygen <=> 4-Maleylacetoacetate (R02519, EC 1.13.11.5). Catalysed by homogentisate 1,2-dioxygenase: Hgd (130871863).
- 4-Maleylacetoacetate <=> 4-Fumarylacetoacetate (R03181, EC 5.2.1.2). Catalysed by maleylacetoacetate isomerase: Gstz1 (130882336).
- 3-Fumarylpyruvate <=> Fumarate + Pyruvate. 3-Fumarylpyruvate + H2O <=> Fumarate + Pyruvate (R01085, EC 3.7.1.5). Catalysed by acylpyruvate hydrolase: Fahd1 (130878001).
- 5-Methyltetrahydrofolate <=> 5,10-Methylenetetrahydrofolate. 5-Methyltetrahydrofolate + NADP+ <=> 5,10-Methylenetetrahydrofolate + NADPH + H+ (R01224, EC 1.5.1.53). Catalysed by methylenetetrahydrofolate reductase (NADPH): Mthfr (130883314).
- D-Gluconic acid <=> 6-Phospho-D-gluconate. ATP + D-Gluconic acid <=> ADP + 6-Phospho-D-gluconate (R01737, EC 2.7.1.12). Catalysed by gluconokinase: Idnk (130885872).
- Xanthine <=> Urate. Xanthine + NAD+ + H2O <=> Urate + NADH + H+ (R02103, EC 1.17.1.4). Catalysed by xanthine dehydrogenase/oxidase: Xdh (130880977).
- Urate <=> 5-Hydroxyisourate. Urate + Oxygen + H2O <=> 5-Hydroxyisourate + Hydrogen peroxide (R02106, EC 1.7.3.3). Catalysed by urate oxidase: 130889369.
- Allantoate <=> (S)-Ureidoglycolate + Urea. Allantoate + H2O <=> (S)-Ureidoglycolate + Urea (R02422, EC 3.5.3.4). Catalysed by allantoicase: Allc (130885955).
- Ammonia <=> L-Glutamine. ATP + L-Glutamate + Ammonia <=> ADP + Orthophosphate + L-Glutamine (R00253, EC 6.3.1.2). Catalysed by glutamine synthetase: Glul (130874413).
- 1,3,7-Trimethyluric acid <=> 3,6,8-Trimethylallantoin. 1,3,7-Trimethyluric acid + Oxygen + 2 H2O <=> 3,6,8-Trimethylallantoin + CO2 + Hydrogen peroxide (R07981, EC 1.7.3.3). Catalysed by urate oxidase: 130889369.
- 3'-Phosphoadenylyl sulfate <=> Adenylyl sulfate. 3'-Phosphoadenylyl sulfate + H2O <=> Adenylyl sulfate + Orthophosphate (R00508, EC 3.1.3.7). Catalysed by 3'(2'), 5'-bisphosphate nucleotidase: Bpnt1 (130874877); Golgi-resident PAP phosphatase: Bpnt2 (130887874).
- Sulfite <=> Sulfate. Sulfite + Oxygen + H2O <=> Sulfate + Hydrogen peroxide (R00533, EC 1.8.3.1). Catalysed by sulfite oxidase: Suox (130866418).
- Hydrogen sulfide <=> S-Sulfanylglutathione. Hydrogen sulfide + Glutathione + Quinone <=> S-Sulfanylglutathione + Hydroquinone (R11929, EC 1.8.5.8). Catalysed by eukaryotic sulfide quinone oxidoreductase: Sqor (130882054).
- S-Sulfanylglutathione <=> Sulfite. S-Sulfanylglutathione + Oxygen + H2O <=> Glutathione + Sulfite (R08678, EC 1.13.11.18). Catalysed by sulfur dioxygenase: Ethe1 (130869798).
- Methanethiol <=> Hydrogen sulfide. Methanethiol + Oxygen + H2O <=> Hydrogen sulfide + Formaldehyde + Hydrogen peroxide (R01851, EC 1.8.3.4). Catalysed by methanethiol oxidase: 130889558, Selenbp1 (130890199).
- Thiosulfate <=> Sulfite. Thiosulfate + Cyanide ion <=> Sulfite + Thiocyanate (R01931, EC 2.8.1.1). Catalysed by thiosulfate/3-mercaptopyruvate sulfurtransferase: Mpst (130888947), Tst (130888948).
- Carbamoyl phosphate <=> Ammonia + CO2. 2 ATP + Ammonia + CO2 + H2O <=> 2 ADP + Orthophosphate + Carbamoyl phosphate (R00149, EC 6.3.4.16). Catalysed by carbamoyl-phosphate synthase (ammonia): Cps1 (130869375).
- D-Glucose 1-phosphate <=> UDP-glucose. UTP + D-Glucose 1-phosphate <=> Diphosphate + UDP-glucose (R00289, EC 2.7.7.9). Catalysed by UTP--glucose-1-phosphate uridylyltransferase: Ugp2 (130875449).
- UDP-glucose <=> UDP-glucuronate. UDP-glucose + H2O + 2 NAD+ <=> UDP-glucuronate + 2 NADH + 2 H+ (R00286, EC 1.1.1.22). Catalysed by UDPglucose 6-dehydrogenase: Ugdh (130876427), 130880133.
- O-Phospho-L-serine <=> L-Serine. O-Phospho-L-serine + H2O <=> L-Serine + Orthophosphate (R00582, EC 3.1.3.3). Catalysed by phosphoserine phosphatase: Psph (130871454).
- Ethanol <=> Acetaldehyde. Ethanol + NADP+ <=> Acetaldehyde + NADPH + H+ (R00746, EC 1.1.1.2). Catalysed by alcohol dehydrogenase (NADP+): Akr1a1 (130884143).
- D-Fructose <=> D-Fructose 1-phosphate. ATP + D-Fructose <=> ADP + D-Fructose 1-phosphate (R00866, EC 2.7.1.3). Catalysed by ketohexokinase: Khk (130876483).
- D-Fructose 1-phosphate <=> Glycerone phosphate. D-Fructose 1-phosphate <=> Glycerone phosphate + D-Glyceraldehyde (R02568, EC 4.1.2.13). Catalysed by fructose-bisphosphate aldolase, class I: 130867608, Aldoc, Aldoa, Aldob.
- alpha-D-Glucose <=> beta-D-Glucose (R01602, EC 5.1.3.3). Catalysed by aldose 1-epimerase: Galm (130877994).
- D-Glucono-1,5-lactone <=> D-Gluconic acid. D-Glucono-1,5-lactone + H2O <=> D-Gluconic acid (R01519, EC 3.1.1.17). Catalysed by gluconolactonase: Rgn (130867863).
- beta-D-Glucose <=> beta-D-Glucose 6-phosphate. ATP + beta-D-Glucose <=> ADP + beta-D-Glucose 6-phosphate (R01600, EC 2.7.1.1, 2.7.1.2). Catalysed by hexokinase: Hk1 (130861805), Hkdc1 (130861832), Hk2 (130879289), Hk3 (130885580); glucokinase: Gck (130876091).
- beta-D-Glucose <=> beta-D-Glucose 6-phosphate. beta-D-Glucose + ADP <=> beta-D-Glucose 6-phosphate + AMP (R09086, EC 2.7.1.147). Catalysed by ADP-dependent glucokinase: Adpgk (130873689).
- alpha-D-Glucose <=> alpha-D-Glucose 6-phosphate. ATP + alpha-D-Glucose <=> ADP + alpha-D-Glucose 6-phosphate (R01786, EC 2.7.1.1, 2.7.1.2). Catalysed by hexokinase: Hk1, Hkdc1, Hk2, Hk3; glucokinase: Gck.
- alpha-D-Glucose <=> alpha-D-Glucose 6-phosphate. alpha-D-Glucose + ADP <=> alpha-D-Glucose 6-phosphate + AMP (R09085, EC 2.7.1.147). Catalysed by ADP-dependent glucokinase: Adpgk.
- D-Glucose 1-phosphate <=> alpha-D-Glucose 6-phosphate (R00959, EC 5.4.2.2). Catalysed by phosphoglucomutase: Pgm1 (130883900); phosphoglucomutase / phosphopentomutase: Pgm2 (130876417).
- Butanoyl-CoA <=> Crotonoyl-CoA. Butanoyl-CoA + FAD <=> FADH2 + Crotonoyl-CoA (R01175, EC 1.3.8.1). Catalysed by butyryl-CoA dehydrogenase: Acads (130870918).
- Benzoyl phosphate <=> Benzoate. Benzoyl phosphate + H2O <=> Benzoate + Orthophosphate (R01421, EC 3.6.1.7). Catalysed by acylphosphatase: Acyp2 (130876593), Acyp1 (130882604).
- Pyridoxamine <=> Pyridoxal. Pyridoxamine + H2O + Oxygen <=> Pyridoxal + Ammonia + Hydrogen peroxide (R01710, EC 1.4.3.5). Catalysed by pyridoxamine 5'-phosphate oxidase: Pnpo (130877680).
- Pyridoxine <=> Pyridoxal. Pyridoxine + Oxygen <=> Pyridoxal + Hydrogen peroxide (R01711, EC 1.4.3.5). Catalysed by pyridoxamine 5'-phosphate oxidase: Pnpo.
- L-Threonine <=> Glycine. L-Threonine <=> Glycine + Acetaldehyde (R00751, EC 4.1.2.48). Catalysed by threonine aldolase: 130877589.
- epsilon-Caprolactone <=> 6-Hydroxyhexanoic acid. epsilon-Caprolactone + H2O <=> 6-Hydroxyhexanoic acid (R03751, EC 3.1.1.17). Catalysed by gluconolactonase: Rgn.
- 6-Hydroxyhexanoic acid <=> Adipate semialdehyde. 6-Hydroxyhexanoic acid + NADP+ <=> Adipate semialdehyde + NADPH + H+ (R05231, EC 1.1.1.2). Catalysed by alcohol dehydrogenase (NADP+): Akr1a1.
- 3-Hydroxy-3-(4-methylpent-3-en-1-yl)glutaryl-CoA <=> 7-Methyl-3-oxo-6-octenoyl-CoA. 3-Hydroxy-3-(4-methylpent-3-en-1-yl)glutaryl-CoA <=> 7-Methyl-3-oxo-6-octenoyl-CoA + Acetate (R08090, EC 4.1.3.4). Catalysed by hydroxymethylglutaryl-CoA lyase: Hmgcll1 (130872991), Hmgcl (130883587).
- 3-Hydroxy-5-methylhex-4-enoyl-CoA <=> 5-Methyl-3-oxo-4-hexenoyl-CoA. 3-Hydroxy-5-methylhex-4-enoyl-CoA + NAD+ <=> 5-Methyl-3-oxo-4-hexenoyl-CoA + NADH + H+ (R08094, EC 1.1.1.35). Catalysed by 3-hydroxyacyl-CoA dehydrogenase: Hadh.
- O-Phospho-L-serine <=> 3-Phosphonooxypyruvate. O-Phospho-L-serine + 2-Oxoglutarate <=> 3-Phosphonooxypyruvate + L-Glutamate (R04173, EC 2.6.1.52). Catalysed by phosphoserine aminotransferase: Psat1 (130880462).
- Protoanemonin <=> cis-Acetylacrylate. Protoanemonin + H2O <=> cis-Acetylacrylate (R05510, EC 3.1.1.45). Catalysed by carboxymethylenebutenolidase: Cmbl (130887451).
- cis-4-Carboxymethylenebut-2-en-4-olide <=> 2-Maleylacetate. cis-4-Carboxymethylenebut-2-en-4-olide + H2O <=> 2-Maleylacetate (R03893, EC 3.1.1.45). Catalysed by carboxymethylenebutenolidase: Cmbl.
- Chloroacetaldehyde <=> Chloroacetic acid. Chloroacetaldehyde + NAD+ + H2O <=> Chloroacetic acid + NADH + H+ (R05286, EC 1.2.1.3). Catalysed by aldehyde dehydrogenase (NAD+): Aldh2, Aldh3a2, Aldh1b1.
- trans-3-Chloroallyl aldehyde <=> trans-3-Chloroacrylic acid. trans-3-Chloroallyl aldehyde + H2O <=> trans-3-Chloroacrylic acid + 2 H+ (R05237, EC 1.2.1.3). Catalysed by aldehyde dehydrogenase (NAD+): Aldh2, Aldh3a2, Aldh1b1.
- cis-3-Chloroallyl aldehyde <=> cis-3-Chloroacrylic acid. cis-3-Chloroallyl aldehyde + H2O <=> cis-3-Chloroacrylic acid + 2 H+ (R05238, EC 1.2.1.3). Catalysed by aldehyde dehydrogenase (NAD+): Aldh2, Aldh3a2, Aldh1b1.
- Phenylacetaldehyde <=> Phenylacetic acid. Phenylacetaldehyde + NAD+ + H2O <=> Phenylacetic acid + NADH + H+ (R02536, EC 1.2.1.5). Catalysed by aldehyde dehydrogenase (NAD(P)+): Aldh3a1, Aldh3b1, 130880041, 130880058.
- Phenylacetaldehyde <=> Phenylacetic acid. Phenylacetaldehyde + NADP+ + H2O <=> Phenylacetic acid + NADPH + H+ (R02537, EC 1.2.1.5). Catalysed by aldehyde dehydrogenase (NAD(P)+): Aldh3a1, Aldh3b1, 130880041, 130880058.
- cis-2-Chloro-4-carboxymethylenebut-2-en-1,4-olide <=> 2-Chloromaleylacetate. cis-2-Chloro-4-carboxymethylenebut-2-en-1,4-olide + H2O <=> 2-Chloromaleylacetate (R05511, EC 3.1.1.45). Catalysed by carboxymethylenebutenolidase: Cmbl.
- trans-4-Carboxymethylenebut-2-en-4-olide <=> 2-Maleylacetate. trans-4-Carboxymethylenebut-2-en-4-olide + H2O <=> 2-Maleylacetate (R06838, EC 3.1.1.45). Catalysed by carboxymethylenebutenolidase: Cmbl.
- 2,5-Dichloro-carboxymethylenebut-2-en-4-olide <=> 2,5-Dichloro-4-oxohex-2-enedioate. 2,5-Dichloro-carboxymethylenebut-2-en-4-olide + H2O <=> 2,5-Dichloro-4-oxohex-2-enedioate (R06835, EC 3.1.1.45). Catalysed by carboxymethylenebutenolidase: Cmbl.
- 5-Fluoromuconolactone <=> 2-Maleylacetate. 5-Fluoromuconolactone + H2O <=> 2-Maleylacetate + Hydrofluoric acid (R08120, EC 3.1.1.45). Catalysed by carboxymethylenebutenolidase: Cmbl.
- 4-Fluoromuconolactone <=> 2-Maleylacetate. 4-Fluoromuconolactone + H2O <=> 2-Maleylacetate + Hydrofluoric acid (R08121, EC 3.1.1.45). Catalysed by carboxymethylenebutenolidase: Cmbl.
- 2,3,5-Trichlorodienelactone <=> 2,3,5-Trichloromaleylacetate. 2,3,5-Trichlorodienelactone + H2O <=> 2,3,5-Trichloromaleylacetate (R09136, EC 3.1.1.45). Catalysed by carboxymethylenebutenolidase: Cmbl.
- 3-Chloro-2-methyldienelactone <=> 3-Chloro-2-methylmaleylacetate. 3-Chloro-2-methyldienelactone + H2O <=> 3-Chloro-2-methylmaleylacetate (R09220, EC 3.1.1.45). Catalysed by carboxymethylenebutenolidase: Cmbl.
- 2-Chloro-5-methyl-cis-dienelactone <=> 2-Chloro-5-methylmaleylacetate. 2-Chloro-5-methyl-cis-dienelactone + H2O <=> 2-Chloro-5-methylmaleylacetate (R09222, EC 3.1.1.45). Catalysed by carboxymethylenebutenolidase: Cmbl.

Other genes on the map:
- Amacr (130887613): alpha-methylacyl-CoA racemase [K01796; EC 5.1.99.4]
- Fuom (130880262): L-fucose mutarotase [K02431; EC 5.1.3.29]

Modules complete in this genome:
- Pentose phosphate pathway, oxidative phase, glucose-6P => ribulose-5P (M00006)
- Pentose phosphate pathway, non-oxidative phase, fructose-6P => ribose-5P (M00007)
